Model Exported from COBRA Toolbox (hongzhonglu/yeast_GEM_multi_omics_analysis): Lysine metabolism
Organism: Saccharomyces cerevisiae S288C
8 reactions and 13 genes.

- 2-oxoadipic acid + L-glutamate <=> 2-oxoglutarate + L-2-aminoadipate in the cytoplasm. 2-aminoadipate transaminase, encoded by YER152C or ARO8 [YGL202W] or BNA3 [YJL060W].
- ATP + H+ + L-2-aminoadipate + NADPH => AMP + diphosphate + L-allysine + NADP(+) in the cytoplasm. L-aminoadipate-semialdehyde dehydrogenase (NADPH), encoded by LYS2 [YBR115C] and LYS5 [YGL154C].
- H+ + L-allysine + L-glutamate + NADPH => H2O + L-saccharopine + NADP(+) in the cytoplasm. saccharopine dehydrogenase (NADP, L-glutamate forming), encoded by LYS9 [YNR050C].
- H2O + L-saccharopine + NAD => 2-oxoglutarate + H+ + L-lysine + NADH in the cytoplasm. saccharopine dehydrogenase (NAD, L-lysine forming), encoded by LYS1 [YIR034C].
- homocitrate <=> but-1-ene-1,2,4-tricarboxylic acid + H2O in the cytoplasm. 2-methylcitrate dehydratase, encoded by LYS4 [YDR234W]. MetaNetX ID curated (PR #220)
- but-1-ene-1,2,4-tricarboxylic acid + H2O <=> homoisocitrate in the cytoplasm. homoacontinate hydratase, encoded by ACO2 [YJL200C] or LYS4 [YDR234W].
- homoisocitrate + NAD => 2-oxoadipic acid + carbon dioxide + NADH in the cytoplasm. homoisocitrate dehydrogenase, encoded by LYS12 [YIL094C]. model.S(606,430) curated (PR #222)
- S-adenosyl-L-methionine + L-lysine-[histone] <=> H+ + S-adenosyl-L-homocysteine + N6-methyl-L-lysine-[histone] in the cytoplasm. S-Adenosyl-L-methionine:histone-L-lysine N6-methyltransferase, encoded by SET1 [YHR119W] or DOT1 [YDR440W] or SET2 [YJL168C]. added after new annotation (PR #142)

Genes: YER152C, ARO8, BNA3, LYS4, ACO2, LYS12, LYS2, LYS5, LYS1, LYS9, SET1, DOT1, SET2